One subsystem of AGORA2 Escherichia coli O111 H str 11128, a genome-scale metabolic model of Escherichia coli O111 H str 11128, version 2.01: 3 reactions and 1 gene.

1. a-galactosidase (melibiose), EC 3.2.1.22
   H2O + Melibiose -> D-Galactose + D-glucose  (cytosol)
   Genes: ECO111_RS26270

2. a-galactosidase (stachyose), EC 3.2.1.22
   H2O + Stachyose <-> D-Galactose + Raffinose  (cytosol)
   Genes: ECO111_RS26270

3. Raffinose galactohydrolase, EC 3.2.1.22
   H2O + Raffinose -> D-Galactose + Sucrose  (cytosol)
   Genes: ECO111_RS26270

Subsystem: Plant polysaccharide degradation